Peptidoglycan biosynthesis in Agrobacterium fabrum str. C58
Subsystem of No description (dengxiao01/model_contorl), a genome-scale metabolic model of Agrobacterium fabrum str. C58. It holds 3 reactions and 4 genes.
The model file names no subsystems; reactions are grouped by the subsystem or pathway that their identifiers have in BiGG, VMH, KEGG or MetaCyc, so a group may be only a fragment of its pathway.

- di-trans,octa-cis-undecaprenyl diphosphate + H2O <=> H(+) + di-trans,octa-cis-undecaprenyl phosphate + phosphate in the generic compartment 1. mnxr109723 (EC 3.6.1.27), encoded by uppP1;bacA1;upk1;Atu0294;AGR_C_505 or uppP2;bacA2;upk2;Atu0998;AGR_C_1833.
- UMP + di-trans-octa-cis-undecaprenyl diphospho-N-acetyl-alpha-D-muramoyl-L-alanyl-D-glutamyl-meso-2,6-diaminopimeloyl-D-alanyl-D-alanine <=> UDP-N-acetyl-alpha-D-muramoyl-L-alanyl-gamma-D-glutamyl-meso-2,6-diaminopimeloyl-D-alanyl-D-alanine + di-trans,octa-cis-undecaprenyl phosphate in the generic compartment 1. mnxr109725 (EC 2.7.8.13), encoded by mraY;Atu2097;AGR_C_3805.
- UDP + H(+) + di-trans-octa-cis-undecaprenyl diphospho-[N-acetyl-alpha-D-glucosaminyl-(1->4)]-N-acetyl-alpha-D-muramoyl-L-alanyl-D-glutamyl-meso-2,6-diaminopimeloyl-D-alanyl-D-alanine <=> UDP-N-acetyl-alpha-D-glucosamine + di-trans-octa-cis-undecaprenyl diphospho-N-acetyl-alpha-D-muramoyl-L-alanyl-D-glutamyl-meso-2,6-diaminopimeloyl-D-alanyl-D-alanine in the generic compartment 1. mnxr151860 (EC 2.4.1.227), encoded by murG;Atu2094;AGR_C_3798.

Genes: uppP1;bacA1;upk1;Atu0294;AGR_C_505, uppP2;bacA2;upk2;Atu0998;AGR_C_1833, mraY;Atu2097;AGR_C_3805, murG;Atu2094;AGR_C_3798